One subsystem of Gut microbiome atlas model msp_0655, a genome-scale metabolic model of [Ruminococcus] sp. 2789STDY5608817 / [Eubacterium] sp. 2789STDY5834872 (metagenomic species pangenome msp_0655): 9 reactions.
The model file names no subsystems; reactions are grouped by the subsystem or pathway that their identifiers have in BiGG, VMH, KEGG or MetaCyc, so a group may be only a fragment of its pathway.

1. ATP:4-amino-5-hydroxymethyl-2-methylpyrimidine 5-phosphotransferase, EC 2.7.1.49
   ATP + Toxopyrimidine -> ADP + 4-Amino-5-phosphomethyl-2-methylpyrimidine  (cytosol)

2. ATP:4-amino-2-methyl-5-phosphomethylpyrimidine phosphotransferase, EC 2.7.4.7
   ATP + 4-Amino-5-phosphomethyl-2-methylpyrimidine <-> ADP + 4-Amino-2-methyl-5-diphosphomethylpyrimidine  (cytosol)

3. 2-Methyl-4-amino-5-hydroxymethylpyrimidine-diphosphate:4-methyl-5-, EC 2.5.1.3
   H+ + 4-Methyl-5--2-phosphoethyl-thiazole + 4-Amino-2-methyl-5-diphosphomethylpyrimidine <-> PPi + Thiamine phosphate  (cytosol)

4. thiamin phosphatase, extracellular, EC 3.1.3.-, 3.1.3.2
   H2O + Thiamine phosphate -> Phosphate + H+ + Thiamin  (cytosol)

5. ATP:thiamin pyrophosphotransferase, EC 2.7.6.2
   ATP + Thiamin -> AMP + TPP  (cytosol)

6. Thiamin diphosphate phosphohydrolase, EC 3.6.1.15
   H2O + TPP -> Phosphate + H+ + Thiamine phosphate  (cytosol)

7. ATP:thiamin pyrophosphotransferase, EC 2.7.4.15, 2.7.6.2
   ATP + TPP <-> ADP + Thiamin triphosphate  (cytosol)

8. ATP:4-methyl-5-(2-hydroxyethyl)-thiazole 2-phosphotransferase, EC 2.7.1.50
   ATP + 4-Methyl-5--2-hydroxyethyl-thiazole -> ADP + 4-Methyl-5--2-phosphoethyl-thiazole  (cytosol)

9. L-cysteine:[ThiI] sulfurtransferase, EC 2.8.1.7
   L-Cysteine + C15811 <-> L-Alanine + C15812  (cytosol)

Subsystem: Thiamine metabolism